A KEGG organism pathway
Organism: Glaesserella parasuis ZJ0906 (Prokaryotes > Bacteria > other Gammaproteobacteria > Glaesserella)
Genes are placed on KEGG's reference pathway by orthology. The organism may not use every step.

Reaction sequence 1
Step 1: L-Serine => O-Acetyl-L-serine. L-Serine + Acetyl-CoA <=> O-Acetyl-L-serine + CoA (R00586, EC 2.3.1.30). Catalysed by serine O-acetyltransferase: cysE (K756_10715).
Step 2: O-Acetyl-L-serine + Hydrogen sulfide => L-Cysteine. O-Acetyl-L-serine + Hydrogen sulfide <=> L-Cysteine + Acetate (R00897, EC 2.5.1.47). Catalysed by cysteine synthase: K756_08380.

Further reactions
- 3'-Phosphoadenylyl sulfate => Adenylyl sulfate. 3'-Phosphoadenylyl sulfate + H2O <=> Adenylyl sulfate + Orthophosphate (R00508, EC 3.1.3.7). Catalysed by 3'(2'), 5'-bisphosphate nucleotidase: K756_02460.
- Thiosulfate => Sulfite. Thiosulfate + Cyanide ion <=> Sulfite + Thiocyanate (R01931, EC 2.8.1.1). Catalysed by thiosulfate sulfurtransferase: K756_08295.
- L-Homoserine => O-Succinyl-L-homoserine. Succinyl-CoA + L-Homoserine <=> CoA + O-Succinyl-L-homoserine (R01777, EC 2.3.1.46). Catalysed by homoserine O-acetyltransferase/O-succinyltransferase: metX (K756_06410).

The pathway described above: Sulfur metabolism - Glaesserella parasuis ZJ0906
KEGG pathway hpaz00920
Class: Metabolism > Energy metabolism

Sulfur is an essential element for life and the metabolism of organic sulfur compounds plays an important role in the global sulfur cycle. Sulfur occurs in various oxidation states ranging from +6 in sulfate to -2 in sulfide (H2S). Sulfate reduction can occur in both an energy consuming assimilatory pathway and an energy producing dissimilatory pathway. The assimilatory pathway, which is found in a wide range of organisms, produces reduced sulfur compounds for the biosynthesis of S-containing amino acids and does not lead to direct excretion of sulfide. In the dissimilatory pathway, which is restricted to obligatory anaerobic bacterial and archaeal lineages, sulfate (or sulfur) is the terminal electron acceptor of the respiratory chain producing large quantities of inorganic sulfide. Both pathways start from the activation of sulfate by reaction with ATP to form adenylyl sulfate (APS). In the assimilatory pathway APS is converted to 3'-phosphoadenylyl sulfate (PAPS) and then reduced to sulfite, and sulfite is further reduced to sulfide by the assimilatory sulfite reductase. In the dissimilatory pathway APS is directly reduced to sulfite, and sulfite is further reduced to sulfide by the dissimilatory sulfite reductase. The capacity for oxidation of sulfur is quite widespread among bacteria and archaea, comprising phototrophs and chemolithoautotrophs. The SOX (sulfur-oxidation) system is a well-known sulfur oxidation pathway and is found in both photosynthetic and non-photosynthetic sulfur-oxidizing bacteria. Green sulfur bacteria and purple sulfur bacteria carry out anoxygenic photosynthesis with reduced sulfur compounds such as sulfide and elemental sulfur, as well as thiosulfate (in some species with the SOX system), as the electron donor for photoautotrophic growth. In some chemolithoautotrophic sulfur oxidizers (such as Thiobacillus denitrificans), it has been suggested that dissimilatory sulfur reduction enzymes operate in the reverse direction, forming a sulfur oxidation pathway from sulfite to APS and then to sulfate.

Modules complete in this genome
- Cysteine biosynthesis, serine => cysteine (M00021)
